Arginine and proline metabolism in Helicobacter pylori UM066
Subsystem of 1321940.5 (emmamglass/Bacterial_Pathogens_GENRE_Database), a genome-scale metabolic model of Helicobacter pylori UM066. It holds 18 reactions and 14 genes.
The model file names no subsystems; reactions are grouped by the subsystem or pathway that their identifiers have in BiGG, VMH, KEGG or MetaCyc, so a group may be only a fragment of its pathway.
Identifiers like hpf:HPF30_0355 are KEGG genes, often of other species, which seem to stand in for this genome's matching genes.

- L-Arginine + H+ <-> Agmatine + CO2 in the cytosol. ARGDC (EC 4.1.1.19), encoded by hpf:HPF30_0355.
- H2O + Agmatine -> N-Carbamoylputrescine + NH3 in the cytosol. AGMATINE-DEIMINASE-RXN (EC 3.5.3.12), encoded by hpyu:K751_00910.
- N-Carbamoylputrescine + H2O + 2 H+ -> CO2 + NH3 + Putrescine in the cytosol. N-Carbamoylputrescine amidohydrolase (EC 3.5.1.53), encoded by hps:HPSH_03045.
- 4-Guanidinobutanamide + H2O -> 4-Guanidinobutanoate + NH3 in the cytosol. 4-Guanidinobutanamide amidohydrolase (EC 3.5.1.4), encoded by vei:Veis_0353 or hpyu:K751_05970.
- Creatinine + H2O + H+ <-> N-Methylhydantoin + NH3 in the cytosol. Creatinine iminohydrolase (EC 3.5.4.1, 3.5.4.21), encoded by loki:Lokiarch_40350.
- 2 H2O + ATP + N-Methylhydantoin -> N-Carbamoylsarcosine + ADP + Phosphate + 2 H+ in the cytosol. N-Methylimidazolidine-2,4-dione amidohydrolase (ATP-hydrolysing) (EC 3.5.2.14), encoded by bts:Btus_1120 or hpy:HP0695.
- H2O + L-Arginine <-> Ornithine + Urea in the cytosol. ARGINASE-RXN (EC 3.5.3.1), encoded by hpyu:K751_08150.
- (2S)-2-amino-5-[(3-aminopropyl)amino]pentanoate + H+ -> CO2 + Spermidine in the cytosol. carboxyspermidine carboxy-lyase (spermidine-forming) (EC 4.1.1.-, 4.1.1.96), encoded by hpyu:K751_07660.
- (2S)-2-amino-4-[(3-aminopropyl)amino]butanoate + H+ -> Bis(3-aminopropyl)amine + CO2 in the cytosol. carboxynorspermidine carboxy-lyase (norspermidine-forming) (EC 4.1.1.-, 4.1.1.96), encoded by hpyu:K751_07660.
- (2S,4R)-2-amino-4-hydroxypentanedioate + 2-Oxoglutarate <-> (2R)-2-hydroxy-4-oxopentanedioate + L-Glutamate in the cytosol. L-erythro-4-Hydroxyglutamate:2-oxoglutarate aminotransferase (EC 2.6.1.1, 2.6.1.23), encoded by hpyu:K751_04020.
- L-Glutamate5-semialdehyde + H2O + NAD <-> NADH + L-Glutamate + 2 H+ in the cytosol. L-Glutamate 5-semialdehyde:NAD+ oxidoreductase (EC 1.2.1.88, 1.5.1.12), encoded by hpyu:K751_07410.
- L-Proline -> D-Proline in the cytosol. Proline Racemase (EC 5.1.1.4), encoded by hdi:HDIA_0807.
- L-Proline + A <-> 1-Pyrroline-5-carboxylate + AH2 in the cytosol. L-proline:(acceptor) oxidoreductase (EC 1.5.99.8), encoded by hpyu:K751_07410.
- NADP + L-Proline <-> NADPH + 2 H+ + 1-Pyrroline-5-carboxylate in the cytosol. 1-pyrroline-5-carboxylate reductase (EC 1.5.1.2), encoded by hpyu:K751_01845.
- NAD + L-Proline <-> NADH + 2 H+ + 1-Pyrroline-5-carboxylate in the cytosol. 1-pyrroline-5-carboxylate reductase (EC 1.5.1.2), encoded by hpyu:K751_01845.
- 4-Hydroxy-L-glutamate + NADH + 2 H+ <-> L-4-Hydroxyglutamatesemialdehyde + H2O + NAD in the cytosol. L-erythro-4-Hydroxyglutamate:NAD+ oxidoreductase (EC 1.5.1.12, 1.5.99.8), encoded by hpyu:K751_07410.
- trans-4-Hydroxy-L-proline + NAD <-> NADH + 2 H+ + 3-Hydroxy-L-1-pyrroline-5-carboxylate in the cytosol. HPROa (EC 1.5.1.2), encoded by hpyu:K751_01845.
- NADP + trans-4-Hydroxy-L-proline <-> NADPH + 2 H+ + 3-Hydroxy-L-1-pyrroline-5-carboxylate in the cytosol. L-hydroxyproline dehydrogenase (NADP) (EC 1.5.1.2), encoded by hpyu:K751_01845.